Xenobiotics metabolism in Escherichia coli NA114
Subsystem of AGORA2 Escherichia coli NA114, a genome-scale metabolic model of Escherichia coli NA114, version 2.01. It holds 35 reactions and 48 genes.

1. 2-Aryl-2-methylmalonate carboxy-lyase
   2-Aryl-2-methylmalonate + H+ <-> 2-Arylpropionate + CO2  (cytosol)
   Genes: ECNA114_RS11130 or WP_001283510.1

2. alcophosphamide:NAD+ oxidoreductase
   Aldophosphamide + H+ + NADH <-> Alcophosphamide + NAD+  (cytosol)
   Genes: WP_000645210.1 or ECNA114_RS23590 or ECNA114_RS26180 or WP_001058819.1 or ECNA114_RS02910 or ECNA114_RS24340 or WP_000737372.1 or WP_061089605.1 or ECNA114_RS10665 or WP_000646085.1 or ECNA114_RS16150 or WP_000234742.1 or ECNA114_RS01210 or ECNA114_RS16300

3. 2-carboxybenzaldehyde dehydrogenase
   H2O + NAD+ + o-Formylbenzoic acid <-> 2 H+ + NADH + Phthalate  (cytosol)
   Genes: ECNA114_RS14750 or WP_001289165.1 or WP_000799949.1

4. Cyclohexylamine:oxygen oxidoreductase (deaminating)
   Cyclohexylamine + H2O + O2 -> Cyclohexanone + Hydrogen peroxide + Ammonium  (cytosol)
   Genes: WP_001094476.1 or ECNA114_RS12070

5. (1-Hydroxycyclohexan-1-yl)acetyl-CoA cyclohexanone-lyase
   (1-Hydroxycyclohexan-1-yl)acetyl-CoA <-> Acetyl-CoA + Cyclohexanone + H+  (cytosol)
   Genes: ECNA114_RS02795 or WP_001013504.1

6. cis-3-Chloro-2-propene-1-ol:NAD+ oxidoreductase
   cis-3-Chloro-2-propene-1-ol + NAD+ <-> cis-3-Chloroallyl aldehyde + H+ + NADH  (cytosol)
   Genes: ECNA114_RS02910 or ECNA114_RS24340 or ECNA114_RS23590 or ECNA114_RS26180 or WP_001058819.1 or WP_000645210.1 or ECNA114_RS16300 or WP_061089605.1 or ECNA114_RS10665 or WP_000646085.1 or ECNA114_RS01210 or WP_000234742.1 or ECNA114_RS16150 or WP_000737372.1

7. Cephalosporin-C acetylhdrolase
   Cephalosporin C + H2O <-> Acetate + Deacetylcephalosporin C + H+  (cytosol)
   Genes: WP_001296602.1

8. Malonyl-CoA:3,4-dichloroaniline N-malonyltransferase
   3,4-Dichloroaniline + Malonyl-CoA <-> N-(3,4-Dichlorophenyl)-malonamate + CoA  (cytosol)
   Genes: ECNA114_RS23660 or WP_000187880.1

9. Dichloromethane chloride-lyase (chloride-hydrolysing)
   Dichloromethane + H2O <-> 2 Hydrochloric Acid + formaldehyde  (cytosol)
   Genes: ECNA114_RS22225 or WP_000281682.1 or ECNA114_RS19165

10. formaldehyde:NAD+ oxidoreductase (mycothiol-formylating)
   formaldehyde + Mycothiol + NAD+ <-> H+ + NADH + S-Formylmycothiol  (cytosol)
   Genes: ECNA114_RS14750 or WP_000799949.1 or WP_001289165.1

11. 5,6-dihydro-5-fluorouracil amidohydrolase
   5,6-Dihydro-5-fluorouracil + H2O <-> alpha-Fluoro-beta-ureidopropionic acid + H+  (cytosol)
   Genes: ECNA114_RS27800 or ECNA114_RS27320 or ECNA114_RS16915

12. 5-deoxy-5-fluorocytidine aminohydrolase
   5-Deoxy-5-fluorocytidine + H2O + H+ <-> 5-Deoxy-5-fluorouridine + Ammonium  (cytosol)
   Genes: ECNA114_RS01910

13. N-Formimino-L-aspartate iminohydrolase
   H2O + N-Formimino-L-aspartate <-> N-Formyl-L-aspartate + Ammonium  (cytosol)
   Genes: ECNA114_RS01985

14. ATP:5-fluorodeoxyuridine 5-phosphotransferase
   5-Fluorodeoxyuridine + ATP <-> 5-Fluorodeoxyuridine monophosphate + ADP  (cytosol)
   Genes: WP_001173651.1

15. ATP:5-fluorouridine 5-phosphotransferase
   5-Fluorouridine + ATP <-> 5-Fluorouridine monophosphate + ADP  (cytosol)
   Genes: WP_001296331.1 or ECNA114_RS13070

16. 5-fluorouridine monophosphate:diphosphate phospho-alpha-D-ribosyl-transferase
   5-Fluorouracil + H+ + 5-Phospho-alpha-D-ribose 1-diphosphate <-> 5-Fluorouridine monophosphate + Diphosphate  (cytosol)
   Genes: WP_000334229.1 or ECNA114_RS14005

17. ATP:guanidinoethyyl-methyl-phosphate phosphotransferase
   ATP + Guanidinoethyl methyl phosphate <-> ADP + H+ + N-Phosphoguanidinoethyl methyl phosphate  (cytosol)
   Genes: ECNA114_RS11685 or WP_001296288.1

18. 4-Hydroxybenzoylformate carboxy-lyase
   4-Hydroxybenzoylformate + H+ <-> 4-Hydroxybenzaldehyde (iJN746) + CO2  (cytosol)
   Genes: ECNA114_RS05075

19. Trichloroethanol:NAD+ Oxidoreductase, EC 1.1.1.1
   Chloral Hydrate + H+ + NADH -> Trichloroethanol + H2O + NAD+  (cytosol)
   Genes: WP_000737372.1 or ECNA114_RS16300 or ECNA114_RS10665 or WP_061089605.1 or WP_000646085.1 or WP_000234742.1 or ECNA114_RS01210 or ECNA114_RS16150 or ECNA114_RS23590 or ECNA114_RS26180 or WP_001058819.1 or WP_000645210.1 or ECNA114_RS02910 or ECNA114_RS24340

20. 4-Hydroxymethylsalicylaldehyde: NAD+ Oxidoreductase
   2-Hydroxy-4-hydroxymethyl-benzaldehyde + H2O + NAD+ <-> 4-Hydroxymethylsalicylate + 2 H+ + NADH  (cytosol)
   Genes: WP_000799949.1 or WP_001289165.1 or ECNA114_RS14750

21. 1-Hydroxy-2-naphthaldehyde: NAD+ Oxidoreductase
   1-Hydroxy-2-naphthaldehyde + H2O + NAD+ <-> 1-Hydroxy-2-naphthoate + 2 H+ + NADH  (cytosol)
   Genes: ECNA114_RS14750 or WP_001289165.1 or WP_000799949.1

22. 2-hydroxy-6-oxocyclohexane-1-carbonyl-CoA hydrolase (decyclizing)
   6-Oxo-2-hydroxycyclohexane-1-carboxyl-CoA + H2O <-> 3-Hydroxypimelyl-CoA + H+  (cytosol)
   Genes: ECNA114_RS16050 or ECNA114_RS02780

23. 4-hydroxy-5-phenyltetrahydro-1,3-oxazin-2-one:NAD+ oxidoreductase
   4-Hydroxy-5-phenyltetrahydro-1,3-oxazin-2-one + NAD+ <-> 5-Phenyl-1,3-oxazinane-2,4-dione + H+ + NADH  (cytosol)
   Genes: ECNA114_RS02910 or ECNA114_RS24340 or ECNA114_RS23590 or ECNA114_RS26180 or WP_001058819.1 or WP_000645210.1 or ECNA114_RS16300 or WP_061089605.1 or WP_000646085.1 or ECNA114_RS10665 or WP_000234742.1 or ECNA114_RS16150 or ECNA114_RS01210 or WP_000737372.1

24. 3-Isopropylbut-3-enoyl-CoA thioesterase
   3-Isopropylbut-3-enoyl-CoA + H2O <-> 3-Isopropylbut-3-enoic acid + CoA + 2 H+  (cytosol)
   Genes: ECNA114_RS02780 or ECNA114_RS16050

25. 2-Ketocyclohexane-1-carboxyl-CoA Hydrolase
   2-Oxocyclohexane-1-carbonyl-CoA + H2O <-> 2 H+ + Pimeloyl-CoA  (cytosol)
   Genes: ECNA114_RS02780 or ECNA114_RS16050

26. ATP:5-methyldeoxycytidine-5-phosphate phosphotransferase
   ATP + Deoxy-5-methylcytidylate <-> 5-Methyldeoxycytidine diphosphate + ADP  (cytosol)
   Genes: WP_000224573.1

27. 3-Methylsalicylaldehyde: NAD+ Oxidoreductase
   H2O + 2-Hydroxy-3-methylbenzaldehyde + NAD+ <-> 3-Methylsalicylate + 2 H+ + NADH  (cytosol)
   Genes: ECNA114_RS14750 or WP_000799949.1 or WP_001289165.1

28. 1-Naphthaldehyde: NAD+ Oxidoreductase
   1-Naphthaldehyde + H2O + NAD+ <-> alpha-Naphthoic acid + 2 H+ + NADH  (cytosol)
   Genes: ECNA114_RS14750 or WP_001289165.1 or WP_000799949.1

29. 2-Naphthaldehyde: NAD+ Oxidoreductase
   2-Naphthaldehyde + H2O + NAD+ <-> beta-Naphthoic acid + 2 H+ + NADH  (cytosol)
   Genes: ECNA114_RS14750 or WP_001289165.1 or WP_000799949.1

30. Penicillin hydrolase
   H2O + Penicillin <-> H+ + Penicilloic acid  (cytosol)
   Genes: ECNA114_RS16915 or ECNA114_RS27320 or ECNA114_RS27800

31. Penicillin G Hydrolase
   H2O + Penicillin G -> Benzylpenicilloic acid + H+  (cytosol)
   Genes: ECNA114_RS27800 or ECNA114_RS27320 or ECNA114_RS16915

32. 2-phenyl-1,3-propanediol monocarbamate:NAD+ oxidoreductase
   2-Phenyl-1,3-propanediol monocarbamate + NAD+ <-> 3-Carbamoyl-2-phenylpropionaldehyde + H+ + NADH  (cytosol)
   Genes: ECNA114_RS24340 or ECNA114_RS02910 or WP_000645210.1 or WP_001058819.1 or ECNA114_RS26180 or ECNA114_RS23590 or ECNA114_RS16150 or WP_000234742.1 or ECNA114_RS01210 or WP_000646085.1 or WP_061089605.1 or ECNA114_RS10665 or ECNA114_RS16300 or WP_000737372.1

33. trans-3-Chloro-2-propene-1-ol:NAD+ oxidoreductase
   NAD+ + trans-3-Chloro-2-propene-1-ol <-> H+ + NADH + trans-3-Chloroallyl aldehyde  (cytosol)
   Genes: ECNA114_RS16300 or WP_000234742.1 or ECNA114_RS16150 or ECNA114_RS01210 or WP_000646085.1 or WP_061089605.1 or ECNA114_RS10665 or WP_000737372.1 or ECNA114_RS24340 or ECNA114_RS02910 or ECNA114_RS26180 or WP_001058819.1 or ECNA114_RS23590 or WP_000645210.1

34. 6-thioinosine 5-monophosphate:NAD+ oxidoreductase
   6-Thioinosine 5-monophosphate + H2O + NAD+ <-> 6-Thioxanthine 5-monophosphate + H+ + NADH  (cytosol)
   Genes: WP_001296289.1

35. ATP:viomycin O-phosphotransferase
   ATP + Viomycin <-> ADP + H+ + O-Phosphoviomycin  (cytosol)
   Genes: WP_000002899.1 or ECNA114_RS17325